Tryptophan metabolism in Streptococcus agalactiae CCUG 91
Subsystem of AGORA2 Streptococcus agalactiae CCUG 91, a genome-scale metabolic model of Streptococcus agalactiae CCUG 91, version 2.01. It holds 6 reactions and 6 genes.

- 5-hydroxy-L-tryptophan + H+ → CO2 + Serotonin in the cytosol. 5-Hydroxy-L-Tryptophan Decarboxy-Lyase (EC 4.1.1.28), encoded by WP_000019267.1 or SAG0049_RS119615.
- 5-hydroxykynurenine + H+ → 5-Hydroxykynurenamine + CO2 in the cytosol. 5-Hydroxykynurenamine Decarboxy-Lyase (EC 4.1.1.28), encoded by SAG0049_RS119615 or WP_000019267.1.
- 2 Acetyl-CoA ⇌ Acetoacetyl-CoA + CoA in the cytosol. Acetyl Coenzyme A C-Acetyltransferase (EC 2.3.1.9), encoded by SAG0049_RS115910 or (WP_000796107.1 or SAG0049_RS115910).
- 5-(beta-Formylethyl)-4,6-dihydroxypicolinate + H2O + NADP+ ⇌ 5-(beta-Carboxyethyl)-4,6-dihydroxypicolinate + 2 H+ + NADPH in the cytosol. 5-(2-Formylethyl)-4,6-dihydroxypicolinate: NADP+ Oxidoreductase, encoded by WP_000542446.1 or SAG0049_RS115105.
- 5-(beta-Formylethyl)-4,6-dihydroxypicolinate + H2O + NAD+ ⇌ 5-(beta-Carboxyethyl)-4,6-dihydroxypicolinate + 2 H+ + NADH in the cytosol. 5-(2-Formylethyl)-4,6-dihydroxypicolinate: NAD+ Oxidoreductase, encoded by SAG0049_RS115105 or WP_000542446.1.
- H+ + L-tryptophan → CO2 + Tryptamine in the cytosol. L-Tryptophan Decarboxy-Lyase (EC 4.1.1.28), encoded by SAG0049_RS119615 or WP_000019267.1.

Genes: WP_000019267.1, SAG0049_RS119615, SAG0049_RS115910, WP_000796107.1, WP_000542446.1, SAG0049_RS115105